One subsystem of Generated by homology with MetaCyc database (JunGeng/Microbiota-D3), a genome-scale metabolic model of Dorea longicatena DSM 13814: 5 reactions and 7 genes.

1. glucosamine 6-phosphate isomerase;glucosamine-6-phosphate deaminase, EC 3.5.99.6
   alpha-D-glucosamine 6-phosphate + H2O <-> ammonium + beta-D-fructofuranose 6-phosphate  (system)
   Genes: nagB [WP_006427700.1] or nagB [WP_006427783.1]

2. phosphohexose isomerase;phosphoglucose isomerase;glucose-6-phosphate isomerase;Glucose-6-phosphate isomerase;glucose 6-phosphate isomerase, EC 5.3.1.9
   D-glucose-6-phosphate <-> beta-D-fructofuranose 6-phosphate  (system)
   Genes: NQ508_RS12605 [WP_006428043.1]

3. glucokinase;alpha-D-glucopyranose 6-kinase;ATP:D-glucose 6-phosphotransferase;hexokinase, EC 2.7.1.1, 2.7.1.2
   ATP + D-Glucose -> ADP + D-glucose-6-phosphate + H+  (system)
   Genes: NQ508_RS04130 [WP_006426237.1] or NQ508_RS09970 [WP_044920125.1]

4. UDP-N-acetylglucosamine pyrophosphorylase;N-acetylglucosamine-1-phosphate uridylyltransferase;N-acetylglucosamine-1-phosphate uridyltransferase;UDP-N-acetylglucosamine diphosphorylase, EC 2.7.7.23
   N-acetyl-alpha-D-glucosamine 1-phosphate + H+ + UTP -> diphosphate + UDP-N-acetyl-alpha-D-glucosamine  (system)
   Genes: NQ508_RS08310 [WP_006427279.1]

5. UDP-N-acetylglucosamine C4-epimerase;UDP-N-acetylgalactosamine 4-epimerase;UDP-N-acetylglucosamine 4-epimerase;UDP-N-acetylglucosamine 4'-epimerase;UDP-N-acetyl-glucosamine 4-epimerase, EC 5.1.3.7
   UDP-N-acetyl-alpha-D-glucosamine <-> UDP-N-acetyl-alpha-D-galactosamine  (system)
   Genes: WP_044920092.1 or WP_044920242.1

Subsystem: UDP-N-acetyl-D-galactosamine biosynthesis II